One subsystem of Path2Models BMID000000142722, a genome-scale metabolic model of Escherichia coli UMNK88: 2 reactions and 4 genes.
The model assigns no subsystems; reactions are grouped by the KEGG pathway of their KEGG reaction, so a group may be only a fragment of its pathway. Arrows are two-way because the pipeline did not curate directions.

- H(+) + D-alanyl-D-alanine + ADP + phosphate <-> 2 D-alanine zwitterion + ATP in the intracellular. D-alanine:D-alanine ligase (ADP-forming) (EC 6.3.2.4), encoded by UMNK88_429 or UMNK88_92.
- D-alanine zwitterion <-> L-alanine zwitterion in the intracellular. alanine racemase (EC 5.1.1.1), encoded by UMNK88_1503 or UMNK88_4909.

Genes: UMNK88_429, UMNK88_92, UMNK88_1503, UMNK88_4909

Subsystem: D-Alanine metabolism